820.5511 (emmamglass/PATHGENN), a genome-scale metabolic model of Bacteroides uniformis: subsystems with one or two reactions
The model file names no subsystems; reactions are grouped by the subsystem or pathway that their identifiers have in BiGG, VMH, KEGG or MetaCyc, so a group may be only a fragment of its pathway.
Gene identifiers with a prefix, such as bfr:BF1290, appear to be sequence matches in KEGG and can belong to other species.

Naphthalene degradation
- (2-Naphthyl)methanol + NAD <=> 2-Naphthaldehyde + NADH + H+ in the cytosol. Alcohol:Nad+ Oxidoreductase (EC 1.1.1.1), encoded by bfr:BF1290 or bvu:BVU_0760.
- 1-Naphthalenemethanol + NAD <=> 1-Naphthaldehyde + NADH + H+ in the cytosol. 1-Hydroxymethylnaphthalene:Nad+ Oxidoreductase (EC 1.1.1.1), encoded by bfr:BF1290 or bvu:BVU_0760.

Phenylpropanoid biosynthesis
- beta-D-Glucosyl-2-coumarinate + H2O <=> beta-D-Glucose + 2-Coumarinate in the cytosol. Beta-D-Glucosyl-2-Coumarinate Glucohydrolase (EC 3.2.1.21), encoded by bun:Bun01g_09300 or bun:Bun01g_10580 or bun:Bun01g_10240 or bun:Bun01g_32460 or bhf:C3V43_10840 or bun:Bun01g_16400 or bun:Bun01g_32470 or salh:HMF8227_00894 or bdh:GV66_00745 or bun:Bun01g_04130 or bun:Bun01g_08610 or bis:DXK01_002960 or bfs:BF9343_2818 or bun:Bun01g_01090 or bun:Bun01g_04100 or bun:Bun01g_36040 or bun:Bun01g_10200 or bun:Bun01g_17020 or bun:Bun01g_10250 or pary:A4V02_09075 or bun:Bun01g_05130 or bun:Bun01g_20710.
- 5-Hydroxyferuloyl-CoA + S-Adenosyl-L-methionine <=> Sinapoyl-CoA + S-Adenosyl-homocysteine + H+ in the cytosol. S-Adenosyl-L-Methionine:Caffeoyl-Coa 3-O-Methyltransferase (EC 2.1.1.104), encoded by bun:Bun01g_05590.

lactose degradation II
- 3-Ketolactose + H2O <=> 3-Keto-beta-D-galactose + beta-D-Glucose in the cytosol. 3-Ketolactose Hydrolase (EC 3.2.1.23), encoded by bcel:BcellWH2_03347 or bun:Bun01g_03960 or tsc:TSC_c19250 or marf:CJ739_723 or afd:Alfi_1849 or fek:C1H87_18055 or fgg:FSB75_17425 or bun:Bun01g_10570 or bzg:C4H11_02260 or bun:Bun01g_02710 or lrs:PX52LOC_03356 or vbh:CMV30_06060 or bun:Bun01g_03890 or bun:Bun01g_08480 or bun:Bun01g_19170 or bun:Bun01g_14850 or bis:DXK01_003860 or bhl:Bache_0603 or alus:STSP2_02529 or bun:Bun01g_38330 or bun:Bun01g_00360 or alus:STSP2_02465 or bxy:BXY_10630 or bun:Bun01g_03980 or bun:Bun01g_04680.

Glycosphingolipid biosynthesis - ganglio series
- GM2 + H2O <=> N-Acetyl-beta-D-galactosamine + GM3 in the cytosol. N-Acetyl-D-galactosaminyl-(N-acetylneuraminyl)-D-galactosyl-D- glucosylceramide N-acetylhexosaminohydrolase (EC 3.2.1.52), encoded by bun:Bun01g_11880 or bun:Bun01g_00670 or bun:Bun01g_36790 or bhl:Bache_0057 or bfr:BF0740 or sgw:D7D53_00670 or srq:SR187_6835 or bun:Bun01g_18850 or fcr:HYN56_03295 or gdj:Gdia_1396 or fls:GLV81_17580 or bun:Bun01g_17030.

Kdo transfer to lipid IVA III (Chlamydia)
- CMP-KDO + kdo2-lipid iva <=> Kdo3-lipid IVA + CMP + H+ in the cytosol. Cmp-3-Deoxy-D-Manno-Oct-2-Ulosonate:(Kdo)2-Lipid Iva 3-Deoxy-D-Manno-Oct-2-Ulosonate Transferase [(2->8) Glycosidic Bond-Forming] (EC 2.4.99.14), encoded by bun:Bun01g_11180 or hhl:Halha_2401.

cyanate degradation
- H2CO3 + H+ <=> H2O + CO2 in the cytosol. Carbonic acid hydro-lyase (EC 4.2.1.1), encoded by bun:Bun01g_13610 or alg:AQULUS_11450.

molybdenum cofactor biosynthesis
- Molybdopterin + ATP <=> 5'-O-{[({[(5aR,8R,9aR)-2-amino-4-oxo-6-sulfanyl-7-sulfido-3,5,5a,8,9a,10-hexahydro-4H-pyrano[3,2-g]pteridin-8-yl]methoxy}phosphinato)oxy]phosphinato}adenosine + PPi in the cytosol. ATP:molybdopterin adenylyltransferase (EC 2.7.7.75), encoded by rpne:NCTC8284_03738.
- Molybdate + H+ + 5'-O-{[({[(5aR,8R,9aR)-2-amino-4-oxo-6-sulfanyl-7-sulfido-3,5,5a,8,9a,10-hexahydro-4H-pyrano[3,2-g]pteridin-8-yl]methoxy}phosphinato)oxy]phosphinato}adenosine <=> Mo-molybdopterin + H2O + AMP in the cytosol. Adenylyl-Molybdopterin:Molybdate Molybdate Transferase (Amp-Forming) (EC 2.10.1.1), encoded by iva:Isova_2221 or aai:AARI_04680.

enterobacterial common antigen biosynthesis
- UDP-N-acetylglucosamine + Undecaprenylphosphate <=> Undecaprenyl diphospho N-acetyl-glucosamine + UMP in the cytosol. Udp-N-Acetyl-D-Glucosamine:Undecaprenyl-Phosphate N-Acetyl-D-Glucosamine Phosphotransferase (EC 2.7.8.33), encoded by dti:Desti_2538 or bun:Bun01g_39630 or gur:Gura_3046 or bun:Bun01g_12450 or ffa:FFWV33_16615 or myz:BK054_15550.

superpathway of seleno-compound metabolism
- O-Acetyl-L-serine + Selenide <=> Selenocysteine + Acetate in the cytosol. O3-Acetyl-L-serine acetate-lyase (adding hydrogen sulfide) (EC 2.5.1.47), encoded by deu:DBW_0252 or bun:Bun01g_17830 or pfla:Pflav_073950 or bun:Bun01g_06590.

unsaturated, even numbered fatty acid beta-oxidation
- 3-Hydroxybutanoyl-CoA <=> H2O + Crotonyl-CoA in the cytosol. Atech2 (EC 4.2.1.119, 4.2.1.17, 4.2.1.55), encoded by dex:HWD60_13890.

superpathway of (Kdo)2-lipid A biosynthesis
- D-Ribulose5-phosphate <=> D-Arabinose5-phosphate in the cytosol. D-Arabinose-5-Phosphate Aldose-Ketose-Isomerase (EC 5.3.1.13), encoded by bun:Bun01g_09230.

Carbon fixation in photosynthetic organisms
- D-fructose-6-phosphate + Glyceraldehyde3-phosphate <=> D-Xylulose5-phosphate + D-Erythrose4-phosphate in the cytosol. Transketolase, Putative (EC 2.2.1.1), encoded by bhf:C3V43_10800 or bhf:C3V43_10795 or bun:Bun01g_21740.
- Glycerone-phosphate + D-Erythrose4-phosphate <=> Sedoheptulose 1,7-bisphosphate in the cytosol. Sedoheptulose 1,7-Bisphosphate D-Glyceraldehyde-3-Phosphate-Lyase (EC 4.1.2.-, 4.1.2.13), encoded by bun:Bun01g_20850.

Butirosin and neomycin biosynthesis
- FMNH2 + NAD <=> NADH + FMN + H+ in the cytosol. FMNH2:NAD+ oxidoreductase (EC 1.5.1.-, 1.5.1.29, 1.5.1.39), encoded by ag:BAE07058 or bis:DXK01_000135 or psil:PMA3_18105 or mpi:Mpet_2012.
- NADPH + FMN + H+ <=> NADP + FMNH2 in the cytosol. FMN reductase (EC 1.5.1.-, 1.5.1.29, 1.5.1.38), encoded by ag:BAE07058 or bis:DXK01_000135 or mpi:Mpet_2012.

Styrene degradation
- Acrylamide + H2O => NH3 + Acrylate in the cytosol. Acrylamidase (EC 3.5.1.4), encoded by lagg:B0E33_10030.
- Acrylate + Acetyl-CoA <=> Acetate + Acrylyl-CoA in the cytosol. rxn03799 (EC 2.8.3.12), encoded by acou:A5CBH24_21700.

Ether lipid metabolism
- Plasmenylethanolamine + H2O <=> 2-Acyl-1-(1-alkenyl)-sn-glycero-3-phosphate + H+ + Aminoethanol in the cytosol. R07385 (EC 3.1.4.4), encoded by pfg:AB870_00235 or fsi:Flexsi_0525.

Polyketide sugar unit biosynthesis
- dTDP-4-amino-4,6-dideoxy-D-glucose + 2-Oxoglutarate <=> dTDP-4-oxo-6-deoxy-D-glucose + L-Glutamate in the cytosol. dTDP-4-amino-4,6-dideoxy-D-glucose:2-oxoglutarate aminotransferase (EC 2.6.1.33), encoded by esh:C1N69_14925.

N-Glycan biosynthesis
- Dolichyl phosphate + H+ + GDP-mannose <=> Dolichyl phosphate D-mannose + GDP in the cytosol. GDPmannose:dolichyl-phosphate O-beta-D-mannosyltransferase (EC 2.4.1.83), encoded by mag:amb1082 or bun:Bun01g_21330 or tvo:TVG0887952.

Lysine degradation
- L-Lysine <=> L-beta-Lysine in the cytosol. L-Lysine 2,3-aminomutase (EC 5.4.3.2), encoded by bun:Bun01g_19770.

beta-alanine biosynthesis II
- ATP + CoA + Propionate => PPi + AMP + H+ + Propionyl-CoA in the cytosol. Propionate--Coa Ligase (EC 6.2.1.1, 6.2.1.17), encoded by bun:Bun01g_03060 or rch:RUM_09930.

Caprolactam degradation
- 2-Oxepanone + H2O => 6-Hydroxyhexanoate + H+ in the cytosol. epsilon-Caprolactone lactonohydrolase (EC 3.1.1.-, 3.1.1.17), encoded by psl:Psta_4204 or rti:DC20_11865 or pet:PEIBARAKI_4231 or add:HUW48_06260.

Biosynthesis of ansamycins
- Isobutyryl-CoA + N-desmethyl-4,5-desepoxy-maytansinol <=> N-demethyl--4,5-desepoxy-ansamitocin P-3 + CoA in the cytosol. R09854, encoded by apre:CNX65_16235.
- Aminofructose 6-phosphate + ribose-5-phosphate <=> Iminoerythrose 4-phosphate + Sedoheptulose7-phosphate in the cytosol. 1-deoxy-1-imino-D-erythrose 4-phosphate synthase (EC 2.2.1.1), encoded by bhf:C3V43_10800 or bhf:C3V43_10795 or bun:Bun01g_21740.

Biosynthesis of unsaturated fatty acids
- 3-Oxostearoyl-CoA + NADPH + H+ <=> 3-Hydroxystearoyl-CoA + NADP in the cytosol. rxn07573 (EC 1.1.1.-), encoded by bun:Bun01g_12090 or parc:CI960_01305 or mtt:Ftrac_3635 or tap:GZ22_16885.

pyruvate fermentation to acetate and lactate I
- NAD + CoA + Pyruvate <=> NADH + CO2 + Acetyl-CoA in the cytosol. Pyruvate Dehydrogenase (EC 1.2.1.-, 1.2.1.M10, 1.2.4.1), encoded by bun:Bun01g_07790.

superpathway of cytosolic glycolysis (plants), pyruvate dehydrogenase and TCA cycle
- NAD + CoA + 2-Oxoglutarate <=> NADH + CO2 + Succinyl-CoA in the cytosol. 2-Oxoglutarate dehydrogenase complex (EC 1.2.1.M9, 1.2.4.2, 1.8.1.4), encoded by bun:Bun01g_07790.

Sulfur metabolism
- H2O + 3-phosphoadenylylsulfate => Phosphate + APS in the cytosol. 3'-Phospho-5'-Adenylyl Sulfate 3'-Phosphohydrolase (EC 3.1.3.7), encoded by bun:Bun01g_21930 or bun:Bun01g_00580.
- H2O + Homocysteine => NH3 + H+ + 2-Oxobutyrate + H2S in the cytosol. L-Homocysteine Hydrogen-Sulfide-Lyase (Deaminating; 2-Oxobutanoate-Forming) (EC 4.4.1.2), no gene assigned.

Arachidonic acid metabolism
- 15(S)-HPETE + 2 GSH => 15(S)-HETE + H2O + Oxidized glutathione in the cytosol. Glutathione: 15-HPETE oxidoreductase (EC 1.11.1.9), encoded by apm:HIMB5_00006620.
- 5(S)-HPETE + 2 GSH => 5-HETE + H2O + Oxidized glutathione in the cytosol. Glutathione: 5-HPETE oxidoreductase (EC 1.11.1.9), encoded by apm:HIMB5_00006620.

Flavone and flavonol biosynthesis
- Luteolin 7-O-[beta-D-glucuronosyl-(1->2)-beta-D-glucuronide]-4'-O-beta-D- glucuronide + H2O <=> Luteolin 7-O-beta-D-diglucuronide + beta-D-Glucuronic acid in the cytosol. beta-D-glucuronoside glucuronosohydrolase (EC 3.2.1.31), encoded by fjo:Fjoh_2082 or bun:Bun01g_01060.

Xylene degradation
- 2-Hydroxy-5-methyl-cis,cis-muconate <=> 2-Oxo-5-methyl-cis-muconate in the cytosol. 2-Hydroxy-5-Methyl-Cis,Cis-Muconate 2-Oxo-5-Methyl-Cis-Muconate Isomerase (EC 5.3.2.-), encoded by bun:Bun01g_25710.

Limonene and pinene degradation
- Perillyl alcohol + NAD <=> Perillaldehyde + NADH + H+ in the cytosol. Perillyl-alcohol:NAD+ oxidoreductase (EC 1.1.1.144), encoded by ag:AAC25032.

Biosynthesis of type II polyketide products
- Plicamycin => 4'-keto-mithramycin + 2 H+ in the cytosol. R09354, encoded by ag:CAK50787.

Phosphonate and phosphinate metabolism
- Fosfonet + H2O => Phosphate + Acetate + H+ in the cytosol. Phosphonoacetate phosphonohydrolase (EC 3.11.1.2), encoded by sphx:E5675_16840.

Carbon fixation pathways in prokaryotes
- NAD + Succinate <=> NADH + H+ + Fumarate in the cytosol. Nadh-Dependent Fumarate Reductase (EC 1.3.1.6), encoded by trd:THERU_02775.

nylon-6 oligomer degradation
- N-(6-Aminohexanoyl)-6-aminohexanoate + H2O <=> 2 Epsilcapramine in the cytosol. N-(6-Aminohexanoyl)-6-aminohexanoate amidohydrolase (EC 3.5.1.46), encoded by ag:BAA05087.

Penicillin and cephalosporin biosynthesis
- Cephalosporin C + H2O <=> Deacetylcephalosporin C + Acetate + H+ in the cytosol. Cephalosporin-C acetylhdrolase (EC 3.1.1.41), encoded by alo:CRK56630 or bun:Bun01g_02690.

L-methionine biosynthesis IV (archaea)
- 2 Reduced-ferredoxins + 3 H+ + H2S + L-Aspartate4-semialdehyde <=> 2 Oxidized-ferredoxins + H2O + Homocysteine in the cytosol. rxn41427_c (EC 2.8.1.m), no gene assigned.

superpathway of phospholipid biosynthesis I (bacteria)
- Glycerol-3-phosphate + strcoa <=> 1-octadecanoyl-sn-glycerol 3-phosphate + CoA in the cytosol. Acyl-Coa:Sn-Glycerol-3-Phosphate 1-O-Acyltransferase (EC 2.3.1.15), no gene assigned.

capsaicin biosynthesis
- 9 NADPH + 8 H+ + Isobutyryl-CoA + 2 Malonyl-acyl-carrierprotein- <=> (E)-8-methyl-6-nonenoate + 5 H2O + 9 NADP + CoA + 2 ACP in the cytosol. rxn41088_c, no gene assigned.
- 3 H2O + H+ + Isobutyryl-CoA + 2 Malonyl-acyl-carrierprotein- <=> 4 O2 + CoA + 2 ACP + (E)-8-methyl-6-nonenoate in the cytosol. RXN-8926, no gene assigned.

L-lysine biosynthesis I
- Pyruvate + L-Aspartate4-semialdehyde => Dihydrodipicolinate + 2 H2O + H+ in the cytosol. L-Aspartate-4-Semialdehyde Hydro-Lyase (Adding Pyruvate And Cyclizing) (EC 4.2.1.52), no gene assigned.

iron reduction and absorption
- 2 Fe2+ [extracellular] <=> 2 Fe2+ [cytosol]. RXN-9458.ce, no gene assigned.

assimilatory sulfate reduction II
- 3 H2O + H2S + 6 Oxidized-ferredoxins <=> 6 H+ + Sulfite + 6 Reduced-ferredoxins in the cytosol. SULFITE-REDUCTASE-FERREDOXIN-RXN (EC 1.8.7.1), no gene assigned.

1,3-propanediol biosynthesis (engineered)
- D-Glucose [extracellular] + H+ [extracellular] <=> D-Glucose [cytosol] + H+ [cytosol]. D-glucose transport in via proton symport, no gene assigned.